Path2Models BMID000000140842: Glutathione metabolism
Organism: Haemophilus influenzae (strain ATCC 51907 / DSM 11121 / KW20 / Rd)
7 reactions and 8 genes.
The model assigns no subsystems; reactions are grouped by the KEGG pathway of their KEGG reaction, so a group may be only a fragment of its pathway. Arrows are two-way because the pipeline did not curate directions.

reaction | equation | compartment | EC | gene rule | PMID
MNXR2456_i: D-glucose-6-phosphate:NADP+ 1-oxidoreductase | H(+) + 6-O-phosphono-D-glucono-1,5-lactone + NADPH <=> NADP(+) + beta-D-glucose 6-phosphate(2-) | intracellular | 1.1.1.49 | HI0558 | -
MNXR2793_i: 6-phospho-D-gluconate:NADP+ 2-oxidoreductase (decarboxylating) | CO(2) + D-ribulose 5-phosphate(2-) + NADPH <=> 6-phosphonatooxy-D-gluconate + NADP(+) | intracellular | 1.1.1.-, 1.1.1.44 | HI0553 | -
MNXR2826_i: glutathione:NADP+ oxidoreductase | H(+) + glutathione disulfide(2-) + NADPH <=> NADP(+) + 2 glutathione | intracellular | 1.6.4.2, 1.8.1.7 | HI0161 | -
MNXR51629_i: RX:glutathione R-transferase | hexyl group + R-S-Glutathione <=> glutathione + RX | intracellular | 2.5.1.18 | HI0111 | -
MNXR3986_i: L-ornithine carboxy-lyase (putrescine-forming) | H(+) + L-ornithinium(1+) <=> putrescine + CO(2) | intracellular | 4.1.1.17 | HI0591 | -
MNXR15854_i: R04951 | H2O + R-S-Cysteinylglycine <=> S-alkyl-L-cysteine + glycine | intracellular | 3.4.11.1, 3.4.11.2, 3.4.11.23, 3.4.13.- | HI1614 or HI1705 or HI0675 | -
MNXR718_i: L-cysteinylglycine dipeptidase | H2O + L-cysteinylglycine <=> glycine + L-cysteine zwitterion | intracellular | 3.4.11.1, 3.4.11.2, 3.4.11.23, 3.4.13.-, 3.4.13.18, 3.4.13.3 | HI1614 or HI1705 or HI0675 | -

Genes: HI0553, HI0558, HI0591, HI1614, HI1705, HI0675, HI0111, HI0161